Purine metabolism in an organism or community that the file does not name
Subsystem of HOT1A3_2OrMore_gapfill_model_SEED_model (wosnat/HOT1A3-model), a genome-scale metabolic model of an organism or community that the file does not name. It holds 82 reactions and 72 genes.
The model file names no subsystems; reactions are grouped by the subsystem or pathway that their identifiers have in BiGG, VMH, KEGG or MetaCyc, so a group may be only a fragment of its pathway.

1. ATP phosphohydrolase (protein-secreting) (rxn00062_c0), EC 3.6.1.15, 3.6.1.3, 3.6.1.5
   H2O + ATP → ADP + Phosphate + H+  (cytosol_0)
   Genes: ACZ81_RS00780 or ACZ81_RS18095 or ACZ81_RS02280 or ACZ81_RS18375 or ACZ81_RS00350 or ACZ81_RS04515 or ACZ81_RS06400 or ACZ81_RS00560 or ACZ81_RS03565 or ACZ81_RS00805 or ACZ81_RS06405

2. XTP pyrophosphohydrolase (rxn01962_c0), EC 3.6.1.-, 3.6.1.19, 3.6.1.66
   H2O + XTP → PPi + 2 H+ + XMP  (cytosol_0)
   Genes: ACZ81_RS04510

3. Xanthosine-5'-phosphate:L-glutamine amido-ligase (AMP-forming) (rxn00917_c0), EC 6.3.5.2
   H2O + ATP + L-Glutamine + XMP → PPi + AMP + L-Glutamate + 3 H+ + GMP  (cytosol_0)
   Genes: ACZ81_RS13425

4. Guanosine 5'-monophosphate phosphohydrolase (rxn00913_c0), EC 3.1.3.5
   H2O + GMP → Phosphate + Guanosine  (cytosol_0)
   Genes: ACZ81_RS19360 or ACZ81_RS03135

5. guanosine phosphate alpha D ribosyltransferase (rxn01548_c0), EC 2.4.2.1, 2.4.2.15
   Phosphate + Guanosine ⇌ Guanine + Ribose 1-phosphate  (cytosol_0)
   Genes: ACZ81_RS05325

6. GMP diphosphate 5 phospho alpha D ribosyltransferase (rxn00915_c0), EC 2.4.2.22, 2.4.2.7, 2.4.2.8
   PRPP + Guanine → PPi + H+ + GMP  (cytosol_0)
   Genes: ACZ81_RS08170 or ACZ81_RS12820

7. ATP GMP phosphotransferase (rxn00239_c0), EC 2.7.4.8
   ATP + H+ + GMP ⇌ ADP + GDP  (cytosol_0)
   Genes: ACZ81_RS00535

8. Guanine aminohydrolase (rxn01225_c0), EC 3.5.4.3
   H2O + H+ + Guanine → NH3 + XAN  (cytosol_0)
   Genes: ACZ81_RS07780

9. hypoxanthine NAD plus oxidoreductase (rxn01297_c0), EC 1.17.1.4
   H2O + NAD + HYXN ⇌ NADH + H+ + XAN  (cytosol_0)
   Genes: ACZ81_RS14180 or ACZ81_RS14185 or ACZ81_RS11310 or ACZ81_RS14175 or ACZ81_RS07805 or ACZ81_RS07800

10. xanthine:NAD+ oxidoreductase (rxn01522_c0), EC 1.1.1.204, 1.17.1.4
   H2O + NAD + XAN → NADH + H+ + Urate  (cytosol_0)
   Genes: ACZ81_RS14175 or ACZ81_RS11310 or ACZ81_RS14180 or ACZ81_RS07805 or ACZ81_RS07800

11. Xanthosine ribohydrolase (rxn01545_c0), EC 3.2.2.1, 3.2.2.8
   H2O + Xanthosine ⇌ D-Ribose + XAN  (cytosol_0)
   Genes: ACZ81_RS14570

12. Adenosine ribohydrolase (rxn00927_c0), EC 3.2.2.1, 3.2.2.7, 3.2.2.8
   H2O + Adenosine ⇌ D-Ribose + Adenine  (cytosol_0)
   Genes: ACZ81_RS14570

13. Inosine ribohydrolase (rxn01299_c0), EC 3.2.2.1, 3.2.2.2, 3.2.2.8
   H2O + Inosine ⇌ D-Ribose + HYXN  (cytosol_0)
   Genes: ACZ81_RS14570

14. Guanosine ribohydrolase (rxn01226_c0), EC 3.2.2.1, 3.2.2.8
   H2O + Guanosine ⇌ D-Ribose + Guanine  (cytosol_0)
   Genes: ACZ81_RS14570

15. IMP diphosphate phospho D ribosyltransferase (rxn00836_c0), EC 2.4.2.8
   PRPP + HYXN → PPi + H+ + IMP  (cytosol_0)
   Genes: ACZ81_RS08170

16. IMP:L-aspartate ligase (GDP-forming) (rxn00838_c0), EC 6.3.4.4
   GTP + L-Aspartate + IMP → Phosphate + GDP + 2 H+ + Adenylosuccinate  (cytosol_0)
   Genes: ACZ81_RS02370

17. N6 1 2 dicarboxyethylAMP AMP lyase fumarate forming (rxn00800_c0), EC 4.3.2.2
   Adenylosuccinate ⇌ AMP + Fumarate  (cytosol_0)
   Genes: ACZ81_RS09180

18. 1 5 Phosphoribosyl 5 amino 4 N succinocarboxamide imidazole AMP lyase (rxn03136_c0), EC 4.3.2.2
   SAICAR ⇌ H+ + Fumarate + AICAR  (cytosol_0)
   Genes: ACZ81_RS09180

19. 1 5 Phosphoribosyl 5 amino 4 imidazolecarboxamide pyrophosphate phosphoribosyltransferase (rxn03039_c0), EC 2.4.2.7
   PPi + H+ + AICAR ⇌ PRPP + 5-Amino-4-imidazolecarboxyamide  (cytosol_0)
   Genes: ACZ81_RS12820

20. AMP diphosphate phospho D ribosyltransferase (rxn00139_c0), EC 2.4.2.7, 2.4.2.8
   PRPP + Adenine → PPi + AMP + H+  (cytosol_0)
   Genes: ACZ81_RS12820

21. 5 phosphoribosylamine diphosphate phospho alpha D ribosyltransferase glutamate amidating (rxn00790_c0), EC 2.4.2.14
   H2O + L-Glutamine + PRPP → PPi + L-Glutamate + H+ + 5-Phosphoribosylamine  (cytosol_0)
   Genes: ACZ81_RS12265

22. 5-Phospho-D-ribosylamine:glycine ligase (ADP-forming) (rxn02895_c0), EC 6.3.4.13
   ATP + Glycine + 5-Phosphoribosylamine → ADP + Phosphate + H+ + GAR  (cytosol_0)
   Genes: ACZ81_RS19210

23. 10 Formyltetrahydrofolate 5 phosphoribosylglycinamide formyltransferase (rxn03004_c0), EC 2.1.2.2
   10-Formyltetrahydrofolate + GAR ⇌ H+ + Tetrahydrofolate + N-Formyl-GAR  (cytosol_0)
   Genes: ACZ81_RS10825

24. 10 Formyltetrahydrofolate 5 phosphoribosyl 5 amino 4 imidazolecarboxamide formyltransferase (rxn03137_c0), EC 2.1.2.3
   10-Formyltetrahydrofolate + AICAR ⇌ Tetrahydrofolate + FAICAR  (cytosol_0)
   Genes: ACZ81_RS19200

25. IMP 1,2-hydrolase (decyclizing) (rxn00832_c0), EC 2.1.2.3, 3.5.4.10
   H2O + IMP ⇌ FAICAR  (cytosol_0)
   Genes: ACZ81_RS19200

26. 5 Phosphoribosylformylglycinamide L glutamine amido ligase ADP forming (rxn03084_c0), EC 6.3.5.3
   H2O + ATP + L-Glutamine + N-Formyl-GAR → ADP + Phosphate + L-Glutamate + H+ + 5'-Phosphoribosylformylglycinamidine  (cytosol_0)
   Genes: ACZ81_RS04940

27. 2 Formamido N1 5 phosphoribosylacetamidine cyclo ligase ADP forming (rxn02937_c0), EC 6.3.3.1
   ATP + 5'-Phosphoribosylformylglycinamidine → ADP + Phosphate + H+ + AIR  (cytosol_0)
   Genes: ACZ81_RS10820

28. 5 amino 1 5 phospho D ribosylimidazole carbon dioxide ligase ADP forming (rxn05114_c0), EC 6.3.4.18
   ATP + H2CO3 + AIR → ADP + Phosphate + H+ + 5-phosphoribosyl-5-carboxyaminoimidazole  (cytosol_0)
   Genes: ACZ81_RS02315

29. 5-carboxyamino-1-(5-phospho-D-ribosyl)imidazole carboxymutase (rxn05115_c0), EC 5.4.99.18
   5-phosphoribosyl-5-carboxyaminoimidazole ⇌ 5'-Phosphoribosyl-4-carboxy-5-aminoimidazole  (cytosol_0)
   Genes: ACZ81_RS02310

30. 1-(5-Phospho-D-ribosyl)-5-amino-4-imidazolecarboxylate carboxy-lyase (rxn02938_c0), EC 4.1.1.21
   H+ + 5'-Phosphoribosyl-4-carboxy-5-aminoimidazole → CO2 + AIR  (cytosol_0)
   Genes: ACZ81_RS02310

31. 1 5 Phosphoribosyl 5 amino 4 carboxyimidazole L aspartate ligase ADP forming (rxn03147_c0), EC 6.3.2.6
   ATP + L-Aspartate + 5'-Phosphoribosyl-4-carboxy-5-aminoimidazole → ADP + Phosphate + H+ + SAICAR  (cytosol_0)
   Genes: ACZ81_RS10750

32. XMP:pyrophosphate phosphoribosyltransferase (rxn01544_c0), EC 2.4.2.22, 2.4.2.8
   PRPP + XAN → PPi + H+ + XMP  (cytosol_0)
   Genes: ACZ81_RS08170

33. Xanthosine-5'-phosphate:ammonia ligase (AMP-forming) (rxn00916_c0), EC 6.3.4.1, 6.3.5.2
   ATP + NH3 + XMP → PPi + AMP + 3 H+ + GMP  (cytosol_0)
   Genes: ACZ81_RS13425

34. Xanthosine 5'-phosphate phosphohydrolase (rxn01961_c0), EC 3.1.3.5
   H2O + XMP → Phosphate + Xanthosine  (cytosol_0)
   Genes: ACZ81_RS03135 or ACZ81_RS19360

35. Xanthosine:orthophosphate ribosyltransferase (rxn01649_c0), EC 2.4.2.-, 2.4.2.1
   Phosphate + Xanthosine ⇌ XAN + Ribose 1-phosphate  (cytosol_0)
   Genes: ACZ81_RS05325

36. inosine phosphate alpha D ribosyltransferase (rxn01358_c0), EC 2.4.2.1, 2.4.2.15
   Phosphate + Inosine ⇌ HYXN + Ribose 1-phosphate  (cytosol_0)
   Genes: ACZ81_RS05325

37. Adenosine phosphate alpha D ribosyltransferase (rxn01138_c0), EC 2.4.2.1
   Phosphate + Adenosine ⇌ Adenine + Ribose 1-phosphate  (cytosol_0)
   Genes: ACZ81_RS05325

38. Adenine aminohydrolase (rxn00926_c0), EC 3.5.4.2
   H2O + H+ + Adenine → NH3 + HYXN  (cytosol_0)
   Genes: ACZ81_RS07830 or ACZ81_RS15165

39. AMP phosphoribohydrolase (rxn00131_c0), EC 3.2.2.4
   H2O + AMP ⇌ ribose-5-phosphate + Adenine  (cytosol_0)
   Genes: ACZ81_RS04755

40. IMP:NAD+ oxidoreductase (rxn00834_c0), EC 1.1.1.205
   H2O + NAD + IMP ⇌ NADH + H+ + XMP  (cytosol_0)
   Genes: ACZ81_RS13430

41. Inosine 5'-monophosphate phosphohydrolase (rxn00831_c0), EC 3.1.3.5, 3.1.3.99
   H2O + IMP → Phosphate + Inosine  (cytosol_0)
   Genes: ACZ81_RS03135 or ACZ81_RS19360

42. ATP:AMP phosphotransferase (rxn00097_c0), EC 2.7.4.3
   ATP + AMP + H+ ⇌ 2 ADP  (cytosol_0)
   Genes: ACZ81_RS12780

43. 2'-Deoxyguanosine 5'-monophosphate phosphohydrolase (rxn01445_c0), EC 3.1.3.5
   H2O + dGMP → Phosphate + Deoxyguanosine  (cytosol_0)
   Genes: ACZ81_RS19360 or ACZ81_RS03135 or ACZ81_RS11245

44. dGTP triphosphohydrolase (rxn01352_c0), EC 3.1.5.1
   H2O + dGTP ⇌ Deoxyguanosine + Triphosphate  (cytosol_0)
   Genes: ACZ81_RS11250

45. ATP ADP phosphatransferase (rxn14003_c0)
   ⇌
   Genes: ACZ81_RS13495

46. ATP GDP phosphotransferase (rxn00237_c0), EC 2.7.4.6
   ATP + GDP ⇌ ADP + GTP  (cytosol_0)
   Genes: ACZ81_RS13495

47. Adenosine 5'-monophosphate phosphohydrolase (rxn00132_c0), EC 3.1.3.5
   H2O + AMP → Phosphate + Adenosine  (cytosol_0)
   Genes: ACZ81_RS19360 or ACZ81_RS03135

48. Adenosine aminohydrolase (rxn01137_c0), EC 3.5.4.4
   H2O + H+ + Adenosine → NH3 + Inosine  (cytosol_0)
   Genes: ACZ81_RS07870 or ACZ81_RS07830 or ACZ81_RS14300 or ACZ81_RS15165

49. P1 P4 bis5 adenosyl tetraphosphate nucleotidebisphosphohydrolase (rxn00095_c0), EC 3.6.1.41
   H2O + AppppA → 2 ADP  (cytosol_0)
   Genes: ACZ81_RS03480

50. ATP:(d)GMP phosphotransferase (rxn01509_c0), EC 2.7.4.12, 2.7.4.8
   ATP + H+ + dGMP ⇌ ADP + dGDP  (cytosol_0)
   Genes: ACZ81_RS00535

51. dGTP pyruvate 2 O phosphotransferase (rxn01354_c0), EC 2.7.1.40
   Pyruvate + dGTP ⇌ Phosphoenolpyruvate + H+ + dGDP  (cytosol_0)
   Genes: ACZ81_RS11765

52. dATP pyruvate 2 O phosphotransferase (rxn00840_c0), EC 2.7.1.40
   Pyruvate + dATP ⇌ Phosphoenolpyruvate + H+ + dADP  (cytosol_0)
   Genes: ACZ81_RS11765

53. ATP dAMP phosphotransferase (rxn01127_c0), EC 2.7.4.11, 2.7.4.3
   ATP + H+ + dAMP ⇌ ADP + dADP  (cytosol_0)
   Genes: ACZ81_RS12780

54. ATP dADP phosphotransferase (rxn00839_c0), EC 2.7.4.6
   ATP + dADP ⇌ ADP + dATP  (cytosol_0)
   Genes: ACZ81_RS13495

55. ATP dGDP phosphotransferase (rxn01353_c0), EC 2.7.4.6
   ATP + dGDP ⇌ ADP + dGTP  (cytosol_0)
   Genes: ACZ81_RS13495

56. ADPribose ribophosphohydrolase (rxn00775_c0), EC 3.6.1.-, 3.6.1.13, 3.6.1.21
   H2O + ADPribose → AMP + 2 H+ + ribose-5-phosphate  (cytosol_0)
   Genes: ACZ81_RS07115 or ACZ81_RS02940 or ACZ81_RS19365

57. 2 Deoxyadenosine 5 diphosphate oxidized thioredoxin 2 oxidoreductase (rxn05231_c0), EC 1.17.4.1
   ADP + trdrd → H2O + dADP + trdox  (cytosol_0)
   Genes: ACZ81_RS10705 or ACZ81_RS10700

58. ATP:sulfate adenylyltransferase (rxn00379_c0), EC 2.7.7.4
   ATP + Sulfate → PPi + APS  (cytosol_0)
   Genes: ACZ81_RS06080 or ACZ81_RS06095

59. ATP:adenylylsulfate 3'-phosphotransferase (rxn00361_c0), EC 2.7.1.25
   ATP + APS → ADP + 3-phosphoadenylylsulfate + H+  (cytosol_0)
   Genes: ACZ81_RS06090

60. GTP pyruvate 2 O phosphotransferase (rxn00304_c0), EC 2.7.1.40
   Pyruvate + GTP → GDP + Phosphoenolpyruvate + H+  (cytosol_0)
   Genes: ACZ81_RS11765

61. GTP diphosphate lyase cyclizing 3 5 cyclic GMP forming (rxn00307_c0), EC 4.6.1.1, 4.6.1.2
   GTP → PPi + H+ + cGMP  (cytosol_0)
   Genes: ACZ81_RS01835 or ACZ81_RS14140 or ACZ81_RS09175

62. ATP GTP 3 diphosphotransferase (rxn00303_c0), EC 2.7.6.5
   ATP + GTP → AMP + 2 H+ + Guanosine 5'-triphosphate,3'-diphosphate  (cytosol_0)
   Genes: ACZ81_RS03560 or ACZ81_RS00545

63. Guanosine 3'-diphosphate 5'-triphosphate 5'-phosphohydrolase (rxn02449_c0), EC 3.6.1.11, 3.6.1.40
   H2O + Guanosine 5'-triphosphate,3'-diphosphate → Phosphate + H+ + Guanosine 3',5'-bis(diphosphate)  (cytosol_0)
   Genes: ACZ81_RS04010 or ACZ81_RS02275

64. guanosine 3 5 bisdiphosphate 3 diphosphohydrolase (rxn00242_c0), EC 3.1.7.2
   H2O + Guanosine 3',5'-bis(diphosphate) → PPi + GDP  (cytosol_0)
   Genes: ACZ81_RS00545

65. ATP diphosphate lyase cyclizing 3 5 cyclic AMP forming (rxn00065_c0), EC 4.6.1.1
   ATP → PPi + H+ + cAMP  (cytosol_0)
   Genes: ACZ81_RS09175 or ACZ81_RS01835 or ACZ81_RS14140

66. Adenosine 3',5'-phosphate 5'-nucleotidohydrolase (rxn00140_c0), EC 3.1.4.17, 3.1.4.53
   H2O + cAMP ⇌ AMP + H+  (cytosol_0)
   Genes: ACZ81_RS02950

67. GTP phosphohydrolase (vesicle-releasing) (rxn00241_c0), EC 3.6.1.15, 3.6.1.5, 3.6.5.1
   H2O + GTP → Phosphate + GDP + H+  (cytosol_0)
   Genes: ACZ81_RS18295

68. 2'-Deoxyadenosine 5'-monophosphate phosphohydrolase (rxn01507_c0), EC 3.1.3.5
   H2O + dAMP → Phosphate + Deoxyadenosine  (cytosol_0)
   Genes: ACZ81_RS19360 or ACZ81_RS11245 or ACZ81_RS03135

69. Deoxyadenosine aminohydrolase (rxn01858_c0), EC 3.5.4.4
   H2O + H+ + Deoxyadenosine → NH3 + Deoxyinosine  (cytosol_0)
   Genes: ACZ81_RS07870 or ACZ81_RS07830 or ACZ81_RS14300 or ACZ81_RS15165

70. GTP diphosphohydrolase diphosphate forming (rxn00301_c0), EC 3.6.1.19, 3.6.1.8
   H2O + GTP → PPi + 2 H+ + GMP  (cytosol_0)
   Genes: ACZ81_RS03565

71. 2 Deoxyguanosine 5 diphosphate oxidized thioredoxin 2 oxidoreductase (rxn05233_c0), EC 1.17.4.1
   GDP + trdrd → H2O + dGDP + trdox  (cytosol_0)
   Genes: ACZ81_RS10705 or ACZ81_RS10700

72. ATP diphosphohydrolase diphosphate forming (rxn00063_c0), EC 3.6.1.8
   H2O + ATP → PPi + AMP + 2 H+  (cytosol_0)
   Genes: ACZ81_RS03565

73. 5-Hydroxyisourate amidohydrolase (rxn04453_c0), EC 3.5.2.17
   H2O + 5-Hydroxyisourate → H+ + 5-Hydroxy-2-oxo-4-ureido-2,5-dihydro-1H-imidazole-5-carboxylate  (cytosol_0)
   Genes: ACZ81_RS07785

74. rxn04457 (rxn04457_c0)
   5-Hydroxy-2-oxo-4-ureido-2,5-dihydro-1H-imidazole-5-carboxylate → CO2 + (R)-Allantoin  (cytosol_0)
   Genes: unknown gene

75. 2 oxo 4 hydroxy 4 carboxy 5 ureidoimidazoline decarboxylase (rxn04456_c0), EC 4.1.1.-
   5-Hydroxy-2-oxo-4-ureido-2,5-dihydro-1H-imidazole-5-carboxylate → CO2 + Allantoin  (cytosol_0)
   Genes: ACZ81_RS07790

76. 5-hydroxy-2-oxo-4-ureido-2,5-dihydro-1H-imidazole-5-carboxylate carboxy-lyase [(S)-allantoin-forming] (rxn24134_c0), EC 4.1.1.97
   H+ + 5-Hydroxy-2-oxo-4-ureido-2,5-dihydro-1H-imidazole-5-carboxylate → CO2 + (S)-(+)-allantoin  (cytosol_0)
   Genes: ACZ81_RS07790

77. allantoate amidinohydrolase (decarboxylating) (rxn01747_c0), EC 3.5.3.9
   H2O + 2 H+ + Allantoate → CO2 + NH3 + Ureidoglycine  (cytosol_0)
   Genes: ACZ81_RS07880

78. ATP dIDP phosphotransferase (rxn02517_c0), EC 2.7.4.6
   ATP + dIDP ⇌ ADP + dITP  (cytosol_0)
   Genes: ACZ81_RS13495

79. 2'-Deoxyinosine-5'-triphosphate pyrophosphohydrolase (rxn02518_c0), EC 3.6.1.-, 3.6.1.19
   H2O + dITP → PPi + 2 H+ + dIMP  (cytosol_0)
   Genes: ACZ81_RS04510

80. Inosine 5'-triphosphate pyrophosphohydrolase (rxn00514_c0), EC 3.6.1.-, 3.6.1.19, 3.6.1.8
   H2O + ITP → PPi + 2 H+ + IMP  (cytosol_0)
   Genes: ACZ81_RS04510 or ACZ81_RS03565

81. ATP IDP phosphotransferase (rxn00515_c0), EC 2.7.4.6
   ATP + IDP ⇌ ADP + ITP  (cytosol_0)
   Genes: ACZ81_RS13495

82. ITP phosphohydrolase (rxn00513_c0), EC 3.6.1.-, 3.6.1.15, 3.6.1.5
   H2O + ITP → Phosphate + H+ + IDP  (cytosol_0)
   Genes: ACZ81_RS19355 or ACZ81_RS02185